Cyanoamino acid metabolism - Propionibacterium freudenreichii subsp. freudenreichii DSM 20271
KEGG pathway pfre00460
Organism: Propionibacterium freudenreichii subsp. freudenreichii DSM 20271 (Prokaryotes > Bacteria > Actinomycetota > Propionibacterium)
Derived from the reference map by orthology, which does not show that the pathway is active here.
Class: Metabolism > Metabolism of other amino acids

Reactions
- L-Asparagine => L-Aspartate. L-Asparagine + H2O <=> L-Aspartate + Ammonia (R00485, EC 3.5.1.1). Catalysed by L-asparaginase: RM25_1780.
- Dhurrin => (S)-4-Hydroxymandelonitrile. Dhurrin + H2O <=> (S)-4-Hydroxymandelonitrile + beta-D-Glucose (R10035, EC 3.2.1.21). Catalysed by beta-glucosidase: RM25_0248.
- Glycine <=> L-Serine. 5,10-Methylenetetrahydrofolate + Glycine + H2O <=> Tetrahydrofolate + L-Serine (R00945, EC 2.1.2.1). Catalysed by glycine hydroxymethyltransferase: RM25_1781.
- Prunasin => Mandelonitrile. Prunasin + H2O <=> Mandelonitrile + D-Glucose (R02558, EC 3.2.1.21). Catalysed by beta-glucosidase: RM25_0248.
- Amygdalin => Prunasin. Prunasin + D-Glucose <=> Amygdalin + H2O (R02985, EC 3.2.1.21). Catalysed by beta-glucosidase: RM25_0248.
- Lotaustralin => (2R)-2-Hydroxy-2-methylbutanenitrile. Lotaustralin + H2O <=> (2R)-2-Hydroxy-2-methylbutanenitrile + beta-D-Glucose (R10039, EC 3.2.1.21). Catalysed by beta-glucosidase: RM25_0248.
- Linamarin => Acetone cyanohydrin. Linamarin + H2O <=> Acetone cyanohydrin + beta-D-Glucose (R10040, EC 3.2.1.21). Catalysed by beta-glucosidase: RM25_0248.
